AGORA2 Salmonella enterica subsp enterica serovar Agona str 50 E 08: Squalene and cholesterol synthesis
Organism: Salmonella enterica subsp enterica serovar Agona str 50 E 08
4 reactions and 7 genes.

- (R)-5-Diphosphomevalonate + ATP → ADP + Carbon dioxide + Isopentenyl diphosphate + hydrogenphosphate in the cytosol. Diphosphomevalonate Decarboxylase, Cytosol, encoded by WP_000137618.1.
- Isopentenyl diphosphate ⇌ Dimethylallyl diphosphate in the cytosol. Isopentenyl-Diphosphate D-Isomerase (EC 5.3.3.2), encoded by SA50_RS24705 or WP_000133992.1.
- Farnesyl diphosphate ⇌ alpha-Farnesene + Diphosphate in the cytosol. (2E,6E)-farnesyl-diphosphate diphosphate-lyase(alpha-farnesene-forming), encoded by SA50_RS22855 or WP_000918457.1.
- ATP + (R)-mevalonate → (R)-5-phosphonatomevalonate(3-) + ADP + proton in the cytosol. Mevalonate Kinase (ATP) Cytosol, encoded by SA50_RS19865 or WP_001219283.1.